Pathway: Amino sugar and nucleotide sugar metabolism - Bifidobacterium longum subsp. infantis ATCC 15697 (JGI)
KEGG pathway bln00520
Organism: Bifidobacterium longum subsp. infantis ATCC 15697 (JGI) (Prokaryotes > Bacteria > Actinomycetota > Bifidobacterium)
Derived from the reference map by orthology, which does not show that the pathway is active here.
Class: Metabolism > Glycan biosynthesis and metabolism

UDP-MurNAc biosynthesis, Fru-6P => UDP-MurNAc (module M00995, complete in this genome):
Step 1: D-Fructose 6-phosphate => D-Glucosamine 6-phosphate. L-Glutamine + D-Fructose 6-phosphate <=> L-Glutamate + D-Glucosamine 6-phosphate (R00768, EC 2.6.1.16). Catalysed by glutamine---fructose-6-phosphate transaminase (isomerizing): Blon_2018.
Step 2: D-Glucosamine 6-phosphate <=> alpha-D-Glucosamine 1-phosphate. alpha-D-Glucosamine 1-phosphate <=> D-Glucosamine 6-phosphate (R02060, EC 5.4.2.10). Catalysed by phosphoglucosamine mutase: Blon_2031.
Step 3: alpha-D-Glucosamine 1-phosphate => N-Acetyl-alpha-D-glucosamine 1-phosphate. Acetyl-CoA + alpha-D-Glucosamine 1-phosphate <=> CoA + N-Acetyl-alpha-D-glucosamine 1-phosphate (R05332, EC 2.3.1.157). Catalysed by bifunctional UDP-N-acetylglucosamine pyrophosphorylase / glucosamine-1-phosphate N-acetyltransferase: Blon_1727.
Step 4: N-Acetyl-alpha-D-glucosamine 1-phosphate => UDP-N-acetyl-alpha-D-glucosamine. UTP + N-Acetyl-alpha-D-glucosamine 1-phosphate <=> Diphosphate + UDP-N-acetyl-alpha-D-glucosamine (R00416, EC 2.7.7.23). Catalysed by bifunctional UDP-N-acetylglucosamine pyrophosphorylase / glucosamine-1-phosphate N-acetyltransferase: Blon_1727.
Step 5: UDP-N-acetyl-alpha-D-glucosamine => UDP-N-acetyl-3-(1-carboxyvinyl)-D-glucosamine. Phosphoenolpyruvate + UDP-N-acetyl-alpha-D-glucosamine <=> UDP-N-acetyl-3-(1-carboxyvinyl)-D-glucosamine + Orthophosphate (R00660, EC 2.5.1.7). Catalysed by UDP-N-acetylglucosamine 1-carboxyvinyltransferase: Blon_2321.
Step 6: UDP-N-acetyl-3-(1-carboxyvinyl)-D-glucosamine => UDP-N-acetylmuramate. UDP-N-acetylmuramate + NAD+ <=> UDP-N-acetyl-3-(1-carboxyvinyl)-D-glucosamine + NADH + H+ (R03191, EC 1.3.1.98). Catalysed by UDP-N-acetylmuramate dehydrogenase: Blon_2254. Alternatively: UDP-N-acetylmuramate + NADP+ <=> UDP-N-acetyl-3-(1-carboxyvinyl)-D-glucosamine + NADPH + H+ (R03192, EC 1.3.1.98). Catalysed by UDP-N-acetylmuramate dehydrogenase: Blon_2254.

UDP-Glc biosynthesis, Glc => UDP-Glc (module M00549, complete in this genome):
Step 1: alpha-D-Glucose => alpha-D-Glucose 6-phosphate. ATP + alpha-D-Glucose <=> ADP + alpha-D-Glucose 6-phosphate (R01786, EC 2.7.1.2). Catalysed by glucokinase: Blon_0565, Blon_0644, Blon_0879, Blon_2401. Alternatively: Polyphosphate + alpha-D-Glucose <=> Polyphosphate + alpha-D-Glucose 6-phosphate (R02189, EC 2.7.1.63). Catalysed by polyphosphate glucokinase: Blon_0725.
Step 2: alpha-D-Glucose 6-phosphate <=> D-Glucose 1-phosphate. D-Glucose 1-phosphate <=> alpha-D-Glucose 6-phosphate (R00959, EC 5.4.2.2). Catalysed by phosphoglucomutase: Blon_2184.
Step 3: D-Glucose 1-phosphate <=> UDP-glucose. UTP + D-Glucose 1-phosphate <=> Diphosphate + UDP-glucose (R00289, EC 2.7.7.9). Catalysed by UTP--glucose-1-phosphate uridylyltransferase: Blon_1169.

UDP-Gal biosynthesis, Gal => UDP-Gal (module M00554, complete in this genome):
Step 1: alpha-D-Galactose => alpha-D-Galactose 1-phosphate. ATP + alpha-D-Galactose <=> ADP + alpha-D-Galactose 1-phosphate (R01092, EC 2.7.1.6). Catalysed by galactokinase: Blon_2062.
Step 2: alpha-D-Galactose 1-phosphate <=> UDP-alpha-D-galactose. UDP-glucose + alpha-D-Galactose 1-phosphate <=> D-Glucose 1-phosphate + UDP-alpha-D-galactose (R00955, EC 2.7.7.12). Catalysed by UDPglucose--hexose-1-phosphate uridylyltransferase: Blon_2063, Blon_2172.

UDP-Galf biosynthesis, UDP-Glc => UDP-Galf (module M01004, complete in this genome):
Step 1: UDP-glucose <=> UDP-alpha-D-galactose (R00291, EC 5.1.3.2). Catalysed by UDP-glucose 4-epimerase: Blon_0538, Blon_2171.
Step 2: UDP-alpha-D-galactose <=> UDP-alpha-D-galactofuranose (R00505, EC 5.4.99.9). Catalysed by UDP-galactopyranose mutase: Blon_2376.

Further reactions:
  UDP-glucose => UDP-glucuronate. UDP-glucose + H2O + 2 NAD+ <=> UDP-glucuronate + 2 NADH + 2 H+ (R00286, EC 1.1.1.22). Catalysed by UDPglucose 6-dehydrogenase: Blon_2389.
  D-Glucosamine 6-phosphate => D-Fructose 6-phosphate. D-Glucosamine 6-phosphate + H2O <=> D-Fructose 6-phosphate + Ammonia (R00765, EC 3.5.99.6). Catalysed by glucosamine-6-phosphate deaminase: Blon_0881.
  N-Acetyl-D-mannosamine 6-phosphate <=> N-Acetyl-D-glucosamine 6-phosphate. N-Acetyl-D-glucosamine 6-phosphate <=> N-Acetyl-D-mannosamine 6-phosphate (R02087, EC 5.1.3.9). Catalysed by N-acylglucosamine-6-phosphate 2-epimerase: Blon_0645, Blon_2402.
  N-Acetyl-D-glucosamine 6-phosphate => D-Glucosamine 6-phosphate. N-Acetyl-D-glucosamine 6-phosphate + H2O <=> D-Glucosamine 6-phosphate + Acetate (R02059, EC 3.5.1.25). Catalysed by N-acetylglucosamine-6-phosphate deacetylase: Blon_0882.
  N-Acetyl-D-glucosamine => N-Acetyl-D-glucosamine 6-phosphate. Protein N(pi)-phospho-L-histidine + N-Acetyl-D-glucosamine <=> Protein histidine + N-Acetyl-D-glucosamine 6-phosphate (R05199, EC 2.7.1.193). Catalysed by N-acetylglucosamine PTS system EIICBA or EIICB component: Blon_2471.
  Chitobiose => N-Acetyl-D-glucosamine. Chitobiose + H2O <=> 2 N-Acetyl-D-glucosamine (R00022, EC 3.2.1.52). Catalysed by beta-N-acetylhexosaminidase: Blon_1843.
  alpha-D-Glucose 6-phosphate <=> beta-D-Fructose 6-phosphate (R02740, EC 5.3.1.9). Catalysed by glucose-6-phosphate isomerase: Blon_0417.
  alpha-D-Glucose 6-phosphate <=> D-Fructose 6-phosphate (R13199, EC 5.3.1.9). Catalysed by glucose-6-phosphate isomerase: Blon_0417.
  D-Glucose 1-phosphate <=> ADP-glucose. ATP + D-Glucose 1-phosphate <=> Diphosphate + ADP-glucose (R00948, EC 2.7.7.27). Catalysed by glucose-1-phosphate adenylyltransferase: Blon_1588.
  UDP-L-arabinose <=> UDP-L-arabinofuranose (R09009, EC 5.4.99.9). Catalysed by UDP-galactopyranose mutase: Blon_2376.
  D-Fructose => D-Fructose 6-phosphate. ATP + D-Fructose <=> ADP + D-Fructose 6-phosphate (R00760, EC 2.7.1.4). Catalysed by fructokinase: Blon_0877.

Modules complete in this genome:
  UDP-Glc biosynthesis, Glc => UDP-Glc (M00549)
  UDP-Gal biosynthesis, Gal => UDP-Gal (M00554)
  UDP-GlcNAc biosynthesis, prokaryotes, Fru-6P => UDP-GlcNAc (M00909)
  UDP-MurNAc biosynthesis, Fru-6P => UDP-MurNAc (M00995)
  UDP-Galf biosynthesis, UDP-Glc => UDP-Galf (M01004)
